ER (cumbof/muODE): heterolactic fermentation
Organism: an organism or community that the file does not name
79 reactions and 15 genes.

1. acetyl-CoA:phosphate acetyltransferase, EC 2.3.1.8
   Phosphate + Acetyl-CoA <-> CoA + Acetylphosphate  (cytosol)
   Genes: CP001107_1_1255

2. ATP:D-glucose 6-phosphotransferase, EC 2.7.1.1, 2.7.1.2
   D-Glucose + ATP -> H+ + ADP + D-glucose-6-phosphate  (cytosol)
   Genes: CP001107_1_2601

3. D-glucose-6-phosphate aldose-ketose-isomerase, EC 5.3.1.9
   D-glucose-6-phosphate <-> D-fructose-6-phosphate  (cytosol)
   Genes: CP001107_1_200

4. beta-D-Glucose 6-phosphate ketol-isomerase, EC 5.3.1.9
   beta-D-Glucose 6-phosphate <-> D-fructose-6-phosphate  (cytosol)
   Genes: CP001107_1_200

5. alpha-D-Glucose 6-phosphate ketol-isomerase, EC 5.3.1.9
   D-glucose-6-phosphate <-> beta-D-Glucose 6-phosphate  (cytosol)
   Genes: CP001107_1_200

6. 2-phospho-D-glycerate hydro-lyase (phosphoenolpyruvate-forming), EC 4.2.1.11
   2-Phospho-D-glycerate <-> H2O + Phosphoenolpyruvate  (cytosol)
   Genes: CP001107_1_2499

7. ATP:pyruvate 2-O-phosphotransferase, EC 2.7.1.40
   H+ + ADP + Phosphoenolpyruvate -> Pyruvate + ATP  (cytosol)
   Genes: CP001107_1_2815

8. (S)-Lactate:NAD+ oxidoreductase, EC 1.1.1.27
   NAD + L-Lactate <-> H+ + Pyruvate + NADH  (cytosol)
   Genes: CP001107_1_2062

9. GTP:pyruvate 2-O-phosphotransferase, EC 2.7.1.40
   H+ + Phosphoenolpyruvate + GDP -> Pyruvate + GTP  (cytosol)
   Genes: CP001107_1_2815

10. CTP:pyruvate 2-O-phosphotransferase, EC 2.7.1.40
   H+ + Phosphoenolpyruvate + CDP -> Pyruvate + CTP  (cytosol)
   Genes: CP001107_1_2815

11. UTP:pyruvate 2-O-phosphotransferase, EC 2.7.1.40
   H+ + UDP + Phosphoenolpyruvate -> Pyruvate + UTP  (cytosol)
   Genes: CP001107_1_2815

12. ITP:pyruvate 2-O-phosphotransferase, EC 2.7.1.40
   H+ + Phosphoenolpyruvate + IDP -> Pyruvate + ITP  (cytosol)
   Genes: CP001107_1_2815

13. ITP:D-glucose 6-phosphotransferase, EC 2.7.1.1, 2.7.1.2
   D-Glucose + ITP -> H+ + D-glucose-6-phosphate + IDP  (cytosol)
   Genes: CP001107_1_2601

14. ITP:D-fructose 6-phosphotransferase, EC 2.7.1.1, 2.7.1.2
   ITP + D-Fructose -> H+ + IDP + D-fructose-6-phosphate  (cytosol)
   Genes: CP001107_1_2601

15. ITP:D-mannose 6-phosphotransferase, EC 2.7.1.1, 2.7.1.2
   ITP + D-Mannose -> H+ + IDP + D-mannose-6-phosphate  (cytosol)
   Genes: CP001107_1_2601

16. ITP:D-glucosamine 6-phosphotransferase, EC 2.7.1.1, 2.7.1.2
   ITP + GLUM -> H+ + IDP + D-Glucosamine phosphate  (cytosol)
   Genes: CP001107_1_2601

17. ITP:D-hexose 6-phosphotransferase, EC 2.7.1.1, 2.7.1.2
   ITP + D-Hexose -> IDP + D-Hexose 6-phosphate  (cytosol)
   Genes: CP001107_1_2601

18. ITP:D-hexose 6-phosphotransferase, EC 2.7.1.1, 2.7.1.2
   ITP + Sorbitol -> H+ + IDP + Sorbitol 6-phosphate  (cytosol)
   Genes: CP001107_1_2601

19. ITP:D-glucose 6-phosphotransferase, EC 2.7.1.1, 2.7.1.2
   ITP + ALPHA-D-GLUCOSE -> H+ + IDP + 6-O-phosphonato-alpha-D-glucopyranose  (cytosol)
   Genes: CP001107_1_2601

20. alpha-D-Glucose 6-phosphate ketol-isomerase, EC 5.3.1.9
   6-O-phosphonato-alpha-D-glucopyranose <-> 6-O-phosphonato-beta-D-fructofuranose  (cytosol)
   Genes: CP001107_1_200

21. ITP:D-glucose 6-phosphotransferase, EC 2.7.1.1, 2.7.1.2
   beta-D-Glucose + ITP -> H+ + IDP + beta-D-Glucose 6-phosphate  (cytosol)
   Genes: CP001107_1_2601

22. ITP:D-fructose 6-phosphotransferase, EC 2.7.1.1, 2.7.1.2
   ITP + D-Fructose -> H+ + IDP + 6-O-phosphonato-beta-D-fructofuranose  (cytosol)
   Genes: CP001107_1_2601

23. ITP:D-mannose 6-phosphotransferase, EC 2.7.1.1, 2.7.1.2
   ITP + ALPHA-D-MANNOSE -> H+ + IDP + D-mannose-6-phosphate  (cytosol)
   Genes: CP001107_1_2601

24. ITP:D-mannose 6-phosphotransferase, EC 2.7.1.1, 2.7.1.2
   ITP + beta-D-Mannose -> H+ + IDP + D-mannose-6-phosphate  (cytosol)
   Genes: CP001107_1_2601

25. ITP:D-glucosamine 6-phosphotransferase, EC 2.7.1.1, 2.7.1.2
   ITP + beta-D-Glucosamine -> H+ + IDP + D-Glucosamine phosphate  (cytosol)
   Genes: CP001107_1_2601

26. dATP:pyruvate 2-O-phosphotransferase, EC 2.7.1.40
   H+ + Phosphoenolpyruvate + dADP -> Pyruvate + dATP  (cytosol)
   Genes: CP001107_1_2815

27. dATP:D-glucose 6-phosphotransferase, EC 2.7.1.1, 2.7.1.2
   D-Glucose + dATP -> H+ + D-glucose-6-phosphate + dADP  (cytosol)
   Genes: CP001107_1_2601

28. dATP:D-fructose 6-phosphotransferase, EC 2.7.1.1, 2.7.1.2
   D-Fructose + dATP -> H+ + D-fructose-6-phosphate + dADP  (cytosol)
   Genes: CP001107_1_2601

29. dATP:D-mannose 6-phosphotransferase, EC 2.7.1.1, 2.7.1.2
   dATP + D-Mannose -> H+ + dADP + D-mannose-6-phosphate  (cytosol)
   Genes: CP001107_1_2601

30. dATP:D-glucosamine 6-phosphotransferase, EC 2.7.1.1, 2.7.1.2
   dATP + GLUM -> H+ + D-Glucosamine phosphate + dADP  (cytosol)
   Genes: CP001107_1_2601

31. dATP:D-hexose 6-phosphotransferase, EC 2.7.1.1, 2.7.1.2
   dATP + D-Hexose -> dADP + D-Hexose 6-phosphate  (cytosol)
   Genes: CP001107_1_2601

32. dATP:D-hexose 6-phosphotransferase, EC 2.7.1.1, 2.7.1.2
   dATP + Sorbitol -> H+ + dADP + Sorbitol 6-phosphate  (cytosol)
   Genes: CP001107_1_2601

33. dATP:D-glucose 6-phosphotransferase, EC 2.7.1.1, 2.7.1.2
   dATP + ALPHA-D-GLUCOSE -> H+ + dADP + 6-O-phosphonato-alpha-D-glucopyranose  (cytosol)
   Genes: CP001107_1_2601

34. dATP:D-glucose 6-phosphotransferase, EC 2.7.1.1, 2.7.1.2
   beta-D-Glucose + dATP -> H+ + dADP + beta-D-Glucose 6-phosphate  (cytosol)
   Genes: CP001107_1_2601

35. dATP:D-fructose 6-phosphotransferase, EC 2.7.1.1, 2.7.1.2
   D-Fructose + dATP -> H+ + dADP + 6-O-phosphonato-beta-D-fructofuranose  (cytosol)
   Genes: CP001107_1_2601

36. dATP:D-mannose 6-phosphotransferase, EC 2.7.1.1, 2.7.1.2
   dATP + ALPHA-D-MANNOSE -> H+ + dADP + D-mannose-6-phosphate  (cytosol)
   Genes: CP001107_1_2601

37. dATP:D-mannose 6-phosphotransferase, EC 2.7.1.1, 2.7.1.2
   dATP + beta-D-Mannose -> H+ + dADP + D-mannose-6-phosphate  (cytosol)
   Genes: CP001107_1_2601

38. dATP:D-glucosamine 6-phosphotransferase, EC 2.7.1.1, 2.7.1.2
   dATP + beta-D-Glucosamine -> H+ + D-Glucosamine phosphate + dADP  (cytosol)
   Genes: CP001107_1_2601

39. dGTP:pyruvate 2-O-phosphotransferase, EC 2.7.1.40
   H+ + Phosphoenolpyruvate + dGDP -> Pyruvate + dGTP  (cytosol)
   Genes: CP001107_1_2815

40. NTP:pyruvate O2-phosphotransferase, EC 2.7.1.40
   H+ + Phosphoenolpyruvate + NDP -> Pyruvate + NTP  (cytosol)
   Genes: CP001107_1_2815

41. Ethanol:NAD+ oxidoreductase, EC 1.1.1.1
   NAD + Ethanol <-> H+ + NADH + Acetaldehyde  (cytosol)
   Genes: CP001107_1_1973 or CP001107_1_86 or CP001107_1_946

42. ATP:D-fructose 6-phosphotransferase, EC 2.7.1.1, 2.7.1.2
   ATP + D-Fructose -> H+ + ADP + D-fructose-6-phosphate  (cytosol)
   Genes: CP001107_1_2601

43. Glycerol:NAD+ oxidoreductase, EC 1.1.1.21
   NAD + Glycerol <-> H+ + NADH + D-Glyceraldehyde  (cytosol)
   Genes: CP001107_1_1973 or CP001107_1_2208 or CP001107_1_3064 or CP001107_1_86 or CP001107_1_946

44. D-Glyceraldehyde-3-phosphate:NAD+ oxidoreductase(phosphorylating), EC 1.2.1.12
   Phosphate + NAD + Glyceraldehyde3-phosphate <-> H+ + NADH + 1,3-Bisphospho-D-glycerate  (cytosol)
   Genes: CP001107_1_1330

45. ATP:3-phospho-D-glycerate 1-phosphotransferase, EC 2.7.2.3
   ATP + 3-Phosphoglycerate <-> ADP + 1,3-Bisphospho-D-glycerate  (cytosol)
   Genes: CP001107_1_1331

46. 3-phospho-D-glycerate 1,2-phosphomutase, EC 5.4.2.11
   H+ + 1,3-Bisphospho-D-glycerate -> DPG  (cytosol)

47. 2,3-bisphospho-D-glycerate 2-phosphohydrolase, EC 5.4.2.11
   H2O + DPG -> Phosphate + 2 H+ + 3-Phosphoglycerate  (cytosol)

48. 2-Phospho-D-glycerate 2,3-phosphomutase, EC 5.4.2.12
   2-Phospho-D-glycerate <-> 3-Phosphoglycerate  (cytosol)
   Genes: CP001107_1_1333

49. ATP:D-mannose 6-phosphotransferase, EC 2.7.1.1, 2.7.1.2
   ATP + D-Mannose -> H+ + ADP + D-mannose-6-phosphate  (cytosol)
   Genes: CP001107_1_2601

50. D-Ribulose-5-phosphate 3-epimerase, EC 5.1.3.1
   D-Ribulose5-phosphate <-> D-Xylulose5-phosphate  (cytosol)
   Genes: CP001107_1_2068

51. ATP:beta-D-glucose 6-phosphotransferase, EC 2.7.1.1, 2.7.1.2
   beta-D-Glucose + ATP -> H+ + ADP + beta-D-Glucose 6-phosphate  (cytosol)
   Genes: CP001107_1_2601

52. ATP:D-glucosamine 6-phosphotransferase, EC 2.7.1.1, 2.7.1.2
   ATP + GLUM -> H+ + ADP + D-Glucosamine phosphate  (cytosol)
   Genes: CP001107_1_2601

53. Retinol:NAD+ oxidoreductase, EC 1.1.1.1
   NAD + Retinol <-> H+ + NADH + Retinal  (cytosol)
   Genes: CP001107_1_1973 or CP001107_1_86 or CP001107_1_946

54. (R)-Mevalonate:NAD+ oxidoreductase, EC 1.1.1.1
   NADH + Mevaldate -> NAD + Mevalonic acid  (cytosol)
   Genes: CP001107_1_1973 or CP001107_1_86 or CP001107_1_946

55. Propane-1,3-diol:NAD+ 1-oxidoreductase, EC 1.1.1.1
   H+ + NADH + Propanal <-> NAD + Optal  (cytosol)
   Genes: CP001107_1_1973 or CP001107_1_86 or CP001107_1_946

56. Phenylethylalcohol:NAD+ oxidoreductase, EC 1.1.1.1
   NAD + 2-phenylethanol <-> H+ + NADH + alpha-Tolualdehyde  (cytosol)
   Genes: CP001107_1_1973 or CP001107_1_86 or CP001107_1_946

57. ATP:D-hexose 6-phosphotransferase, EC 2.7.1.1, 2.7.1.2
   ATP + D-Hexose -> ADP + D-Hexose 6-phosphate  (cytosol)
   Genes: CP001107_1_2601

58. ATP:D-hexose 6-phosphotransferase, EC 2.7.1.1, 2.7.1.2
   ATP + Sorbitol -> H+ + ADP + Sorbitol 6-phosphate  (cytosol)
   Genes: CP001107_1_2601

59. 3-Mercaptolactate:NAD+ oxidoreductase, EC 1.1.1.27
   NAD + 3-Mercaptolactate <-> H+ + NADH + Mercaptopyruvate  (cytosol)
   Genes: CP001107_1_2062

60. 3-Phospho-D-erythronate hydro-lyase, EC 4.2.1.11
   3-Phospho-D-erythronate <-> H2O + Phosphoenol-4-deoxy-3-tetrulosonate  (cytosol)
   Genes: CP001107_1_2499

61. 4-Hydroxyphenylethanol:NAD+ oxidoreductase, EC 1.1.1.1
   NAD + Tyrosol <-> H+ + NADH + 4-Hydroxyphenylacetaldehyde  (cytosol)
   Genes: CP001107_1_1973 or CP001107_1_86 or CP001107_1_946

62. rxn03282, EC 1.1.1.1
   NAD + 5beta-Cholestane-3alpha,7alpha,26-triol <-> H+ + NADH + 3alpha,7alpha-Dihydroxy-5beta-cholestan-26-al  (cytosol)
   Genes: CP001107_1_1973 or CP001107_1_86 or CP001107_1_946

63. 3,4-Dihydroxyphenylethyleneglycol:NAD+ oxidoreductase, EC 1.1.1.1
   NAD + 3,4-Dihydroxyphenylethyleneglycol <-> H+ + NADH + 3,4-Dihydroxymandelaldehyde  (cytosol)
   Genes: CP001107_1_1973 or CP001107_1_86 or CP001107_1_946

64. 3-Methylbutanol:NAD(P) oxidoreductase, EC 1.1.1.1
   NAD + Isoamyl alcohol <-> H+ + NADH + 3-Methylbutanal  (cytosol)
   Genes: CP001107_1_1973 or CP001107_1_86 or CP001107_1_946

65. 1-hydroxymethylnaphthalene:NAD+ oxidoreductase, EC 1.1.1.1
   NAD + 1-Naphthalenemethanol <-> H+ + NADH + 1-Naphthaldehyde  (cytosol)
   Genes: CP001107_1_1973 or CP001107_1_86 or CP001107_1_946

66. (2-naphthyl)methanol:NAD+ oxidoreductase, EC 1.1.1.1
   NAD + (2-Naphthyl)methanol <-> H+ + NADH + 2-Naphthaldehyde  (cytosol)
   Genes: CP001107_1_1973 or CP001107_1_86 or CP001107_1_946

67. Trichloroethanol:NAD+ oxidoreductase, EC 1.1.1.1
   H+ + NADH + Chloral hydrate -> H2O + NAD + Trichloroethanol  (cytosol)
   Genes: CP001107_1_1973 or CP001107_1_86 or CP001107_1_946

68. alcophosphamide:NAD+ oxidoreductase, EC 1.1.1.1
   H+ + NADH + Aldophosphamide <-> NAD + Alcophosphamide  (cytosol)
   Genes: CP001107_1_1973 or CP001107_1_86 or CP001107_1_946

69. 2-phenyl-1,3-propanediol monocarbamate:NAD+ oxidoreductase, EC 1.1.1.1
   NAD + 2-Phenyl-1,3-propanediol monocarbamate <-> H+ + NADH + 3-Carbamoyl-2-phenylpropionaldehyde  (cytosol)
   Genes: CP001107_1_1973 or CP001107_1_86 or CP001107_1_946

70. 4-hydroxy-5-phenyltetrahydro-1,3-oxazin-2-one:NAD+ oxidoreductase, EC 1.1.1.1
   NAD + 4-Hydroxy-5-phenyltetrahydro-1,3-oxazin-2-one <-> H+ + NADH + 5-Phenyl-1,3-oxazinane-2,4-dione  (cytosol)
   Genes: CP001107_1_1973 or CP001107_1_86 or CP001107_1_946

71. trans-3-Chloro-2-propene-1-ol:NAD+ oxidoreductase, EC 1.1.1.1
   NAD + trans-3-Chloro-2-propene-1-ol <-> H+ + NADH + 3-Chloroallyl aldehyde  (cytosol)
   Genes: CP001107_1_1973 or CP001107_1_86 or CP001107_1_946

72. cis-3-Chloro-2-propene-1-ol:NAD+ oxidoreductase, EC 1.1.1.1
   NAD + cis-3-Chloro-2-propene-1-ol <-> H+ + NADH + cis-3-Chloroallyl aldehyde  (cytosol)
   Genes: CP001107_1_1973 or CP001107_1_86 or CP001107_1_946

73. ATP:D-fructose 6-phosphotransferase, EC 2.7.1.1, 2.7.1.2
   ATP + D-Fructose -> H+ + ADP + 6-O-phosphonato-beta-D-fructofuranose  (cytosol)
   Genes: CP001107_1_2601

74. ATP:D-mannose 6-phosphotransferase, EC 2.7.1.1, 2.7.1.2
   ATP + ALPHA-D-MANNOSE -> H+ + ADP + D-mannose-6-phosphate  (cytosol)
   Genes: CP001107_1_2601

75. ATP:D-mannose 6-phosphotransferase, EC 2.7.1.1, 2.7.1.2
   ATP + beta-D-Mannose -> H+ + ADP + D-mannose-6-phosphate  (cytosol)
   Genes: CP001107_1_2601

76. ATP:alpha-D-glucose 6-phosphotransferase, EC 2.7.1.1, 2.7.1.2
   ATP + ALPHA-D-GLUCOSE -> H+ + ADP + 6-O-phosphonato-alpha-D-glucopyranose  (cytosol)
   Genes: CP001107_1_2601

77. ATP:D-glucosamine 6-phosphotransferase, EC 2.7.1.1, 2.7.1.2
   ATP + beta-D-Glucosamine -> H+ + ADP + D-Glucosamine phosphate  (cytosol)
   Genes: CP001107_1_2601

78. ATP:D-fructose 6-phosphotransferase, EC 2.7.1.1, 2.7.1.2
   ATP + FRUCTOSE -> H+ + ADP + 6-O-phosphonato-beta-D-fructofuranose  (cytosol)
   Genes: CP001107_1_2601

79. Ribulose Phosphate 3 Epimerase, EC 5.1.3.1
   L-ribulose-5-phosphate <-> L-Xylulose 5-phosphate  (cytosol)
   Genes: CP001107_1_2068